Path2Models BMID000000141391: Vitamin B6 metabolism
Organism: Rhodobacter capsulatus (strain ATCC BAA-309 / NBRC 16581 / SB1003)
15 reactions and 12 genes.
The model assigns no subsystems; reactions are grouped by the KEGG pathway of their KEGG reaction, so a group may be only a fragment of its pathway. Arrows are two-way because the pipeline did not curate directions.

reaction | equation | compartment | EC | gene rule | PMID
Pyridoxamine-5'-phosphate:oxygen oxidoreductase (deaminating) | H2O + pyridoxamine 5'-phosphate(1-) + dioxygen ⇌ NH4(+) + pyridoxal 5'-phosphate + hydrogen peroxide | intracellular | 1.4.3.5 | pdxH [RCAP_rcc02349] or MetaCyc_GJIY_2658_MONOMER or MetaCyc_GJIY_2378_MONOMER | -
Pyridoxamine:oxygen oxidoreductase (deaminating) | H2O + dioxygen + pyridoxaminium(1+) ⇌ NH4(+) + hydrogen peroxide + pyridoxal | intracellular | 1.4.3.5 | pdxH [RCAP_rcc02349] | -
Pyridoxine:oxygen oxidoreductase (deaminating) | dioxygen + pyridoxine ⇌ hydrogen peroxide + pyridoxal | intracellular | 1.1.3.12, 1.4.3.5 | pdxH [RCAP_rcc02349] | -
Pyridoxine:NADP+ 4-oxidoreductase | H(+) + pyridoxal + NADPH ⇌ pyridoxine + NADP(+) | intracellular | 1.1.1.65 | pdxH [RCAP_rcc02349] | -
ATP:pyridoxine 5'-phosphotransferase | H(+) + pyridoxine 5'-phosphate(2-) + ADP ⇌ ATP + pyridoxine | intracellular | 2.7.1.-, 2.7.1.35 | - | -
ATP:pyridoxal 5'-phosphotransferase | H(+) + pyridoxal 5'-phosphate + ADP ⇌ ATP + pyridoxal | intracellular | 2.7.1.35 | - | -
Pyridoxine 5-phosphate:oxygen oxidoreductase | dioxygen + pyridoxine 5'-phosphate(2-) ⇌ pyridoxal 5'-phosphate + hydrogen peroxide | intracellular | 1.4.3.5 | pdxH [RCAP_rcc02349] or MetaCyc_GJIY_2658_MONOMER or MetaCyc_GJIY_2378_MONOMER | -
pyridoxine 5'-phosphate synthase | H(+) + 2 H2O + pyridoxine 5'-phosphate(2-) + phosphate ⇌ 3-ammonio-2-oxopropyl phosphate(1-) + 1-deoxy-D-xylulose 5-phosphate(2-) | intracellular | 2.6.99.2 | RCAP_RS16380 [RCAP_rcc03315] or MetaCyc_GJIY_3359_MONOMER | -
R07406 | 2 H(+) + (2S)-2-amino-3-oxo-4-(phosphonatooxy)butanoate ⇌ 3-ammonio-2-oxopropyl phosphate(1-) + CO(2) | intracellular | 1.1.1.262 | - | -
ATP:pyridoxal 5'-phosphotransferase | H(+) + pyridoxamine 5'-phosphate(1-) + ADP ⇌ ATP + pyridoxaminium(1+) | intracellular | 2.7.1.35 | - | -
O-Phospho-4-hydroxy-L-threonine phospho-lyase (adding water) | H2O + 4-(phosphonooxy)-L-threonine ⇌ 4-hydroxy-L-threonine + phosphate | intracellular | 4.2.3.1 | thrC [RCAP_rcc03096] | -
NAD-dependent threonine 4-phosphate dehydrogenase | 2 H(+) + NADH(2-) + (2S)-2-amino-3-oxo-4-(phosphonatooxy)butanoate ⇌ 4-(phosphonooxy)-L-threonine + NAD(+) | intracellular | 1.1.1.262 | pdxA [RCAP_rcc02690] or MetaCyc_GJIY_2726_MONOMER | -
4-phospho-D-erythronate:NAD+ 2-oxidoreductase | H(+) + NADH(2-) + (R)-3-hydroxy-2-oxo-4-(phosphonatoooxy)butanoate ⇌ 4-O-phosphonato-D-erythronate(3-) + NAD(+) | intracellular | 1.1.1.290 | MetaCyc_GJIY_3498_MONOMER | -
D-erythrose 4-phosphate:NAD+ oxidoreductase | H2O + D-erythrose 4-phosphate(2-) + NAD(+) ⇌ 2 H(+) + NADH(2-) + 4-O-phosphonato-D-erythronate(3-) | intracellular | 1.2.1.72 | MetaCyc_GJIY_2188_MONOMER | -
O-Phospho-4-hydroxy-L-threonine:2-oxoglutarate aminotransferase | 2-oxoglutarate + 4-(phosphonooxy)-L-threonine ⇌ (R)-3-hydroxy-2-oxo-4-(phosphonatoooxy)butanoate + L-glutamate | intracellular | 2.6.1.52 | RCAP_RS17050 [RCAP_rcc03446] or MetaCyc_GJIY_3497_MONOMER | -